One subsystem of Lactobacillus paracasei subsp. paracasei Lpp43 (Tjmoutinho/Lactobacillus), a genome-scale metabolic model of Lacticaseibacillus paracasei subsp. paracasei Lpp43: 6 reactions and 1 gene.
The model file names no subsystems; reactions are grouped by the subsystem or pathway that their identifiers have in BiGG, VMH, KEGG or MetaCyc, so a group may be only a fragment of its pathway.

reaction | equation | compartment | EC | gene rule | PMID
Hexanoyl-CoA:acetyl-CoA C-acyltransferase | Acetyl-CoA + Hexanoyl-CoA <-> CoA + 3-Oxooctanoyl-CoA | cytosol | 2.3.1.16 | 1256212_._3_._peg_._975 | -
Octanoyl-CoA:acetyl-CoA C-acyltransferase | Acetyl-CoA + Octanoyl-CoA <-> CoA + 3-Oxodecanoyl-CoA | cytosol | 2.3.1.16 | 1256212_._3_._peg_._975 | -
myristoyl-CoA:acetylCoA C-myristoyltransferase | Acetyl-CoA + Myristoyl-CoA <-> CoA + 3-Oxopalmitoyl-CoA | cytosol | 2.3.1.155, 2.3.1.16 | 1256212_._3_._peg_._975 | -
Decanoyl-CoA:acetyl-CoA C-acyltransferase | Acetyl-CoA + Decanoyl-CoA <-> CoA + 3-Oxododecanoyl-CoA | cytosol | 2.3.1.16 | 1256212_._3_._peg_._975 | -
butanoyl-CoA:acetyl-CoA C-butanoyltransferase | Acetyl-CoA + Butyryl-CoA <-> CoA + 3-Oxohexanoyl-CoA | cytosol | 2.3.1.16, 2.3.1.9 | 1256212_._3_._peg_._975 or 1256212_._3_._peg_._975 | -
Lauroyl-CoA:acetyl-CoA C-acyltransferase | Acetyl-CoA + Lauroyl-CoA <-> CoA + 3-Oxotetradecanoyl-CoA | cytosol | 2.3.1.16 | 1256212_._3_._peg_._975 | -

Subsystem: Fatty acid elongation